Sphingolipid metabolism in Gardnerella sp. 26-12
Subsystem of 1841133.4 (emmamglass/bacterialvaginosis_interactions), a genome-scale metabolic model of Gardnerella sp. 26-12. It holds 5 reactions and 2 genes.
The model file names no subsystems; reactions are grouped by the subsystem or pathway that their identifiers have in BiGG, VMH, KEGG or MetaCyc, so a group may be only a fragment of its pathway.
Identifiers like vir:X953_15095 are KEGG genes, often of other species, which seem to stand in for this genome's matching genes.

- Sulfatide + H2O <=> Cerebroside + Sulfate + H+ in the cytosol. Sulfatide sulfohydrolase (EC 3.1.6.1, 3.1.6.8), encoded by vir:X953_15095.
- LacCer + H2O <=> alpha-D-Galactose + Glucocerebroside in the cytosol. R06099 (EC 3.2.1.23), encoded by bbf:BBB_0459.
- Sphinganine + ATP <=> Sphinganine 1-phosphate + ADP + H+ in the cytosol. ATP:sphinganine 1-phosphotransferase (EC 2.7.1.91), no gene assigned.
- L-Serine + H+ + Palmitoyl-CoA <=> 3-Dehydrosphinganine + CoA + CO2 in the cytosol. Palmitoyl-CoA:L-serine C-palmitoyltransferase (decarboxylating) (EC 2.3.1.50), no gene assigned.
- NADP + Sphinganine <=> NADPH + H+ + 3-Dehydrosphinganine in the cytosol. Sphinganine:NADP+ 3-oxidoreductase (EC 1.1.1.102), no gene assigned.